Bekaert2010_cattle_inferred_metabolic_network (BioModels MODEL1008120004): Reactions with no subsystem (part 2 of 9)
Organism: Bos taurus
666 reactions.

reaction | equation | compartment | EC | gene rule | PMID
Hydrogen peroxide synthesis (NADPH dependent) | O2_O2 + H+_H + Nicotinamide adenine dinucleotide phosphate - reduced_C21H26N7O17P3 → Nicotinamide adenine dinucleotide phosphate_C21H25N7O17P3 + Hydrogen peroxide_H2O2 | cytosol | - | - | -
ISO_300 | Pyridoxine 5'-phosphate_C8H10NO6P + Pyridoxamine 5'-phosphate_C8H12N2O5P + H2O_H2O + 2 O2_O2 ⇌ Ammonium_H4N + 2 Hydrogen peroxide_H2O2 + 2 Pyridoxal 5'-phosphate_C8H8NO6P | cytosol | 1.4.3.5 | - | -
glutathione peridoxase | Hydrogen peroxide_H2O2 + 2 Reduced glutathione_C10H16N3O6S ⇌ Oxidized glutathione_C20H30N6O12S2 + 2 H2O_H2O | cytosol | 1.11.1.9 | - | -
Leukotriene A-4 hydrolase | H2O_H2O + Leukotriene A4_C20H29O3 → Leukotriene B4_C20H31O4 | cytosol | 3.3.2.6 | - | -
ISO_737 | Adenosine 3',5'-bisphosphate_C10H11N5O10P2 + 3'-Phosphoadenylyl sulfate_C10H11N5O13P2S + 2 H2O_H2O → 2 Phosphate_HO4P + Adenosine 5'-phosphosulfate_C10H12N5O10PS + AMP_C10H12N5O7P | cytosol | 3.1.3.7 | - | -
ISO_586 | Adenosine 5'-phosphosulfate_C10H12N5O10PS + 4 ATP_C10H12N5O13P3 + Selenate_O4Se + Adenylylselenate_C10H12N5O10PSe + Sulfate_O4S + 2 H+_H → Adenosine 5'-phosphosulfate_C10H12N5O10PS + 3'-Phosphoadenylyl sulfate_C10H11N5O13P2S + Adenylylselenate_C10H12N5O10PSe + 3'-Phosphoadenylylselenate + 2 ADP_C10H12N5O10P2 + 2 H+_H + 2 Diphosphate_HO7P2 | cytosol | 2.7.7.4, 2.7.1.25 | - | -
ISO_685 | Nicotinate D-ribonucleotide_C11H12NO9P + 2 ATP_C10H12N5O13P3 + NMN_C11H14N2O8P + 2 H+_H ⇌ Nicotinamide adenine dinucleotide_C21H26N7O14P2 + Deamino-NAD+_C21H24N6O15P2 + 2 Diphosphate_HO7P2 | cytosol | 2.7.7.1, 2.7.7.18 | - | -
ISO_919 | Flavin adenine dinucleotide oxidized_C27H31N9O15P2 + Nicotinate D-ribonucleotide_C11H12NO9P + UDPglucose_C15H22N2O17P2 + ATP_C10H12N5O13P3 + 3 H2O_H2O + H+_H + Deamino-NAD+_C21H24N6O15P2 → Nicotinate D-ribonucleotide_C11H12NO9P + UMP_C9H11N2O9P + D-Glucose 1-phosphate_C6H11O9P + FMN_C17H19N4O9P + 2 AMP_C10H12N5O7P + 6 H+_H + Deamino-NAD+_C21H24N6O15P2 + Diphosphate_HO7P2 | cytosol | 3.6.1.9, 2.7.7.18 | - | -
NAD synthase (glutamine-hydrolysing) | L-Glutamine_C5H10N2O3 + ATP_C10H12N5O13P3 + H2O_H2O + Deamino-NAD+_C21H24N6O15P2 → Nicotinamide adenine dinucleotide_C21H26N7O14P2 + L-Glutamate_C5H8NO4 + AMP_C10H12N5O7P + H+_H + Diphosphate_HO7P2 | cytosol | 6.3.5.1 | - | -
ISO_557 | L-Cysteate_C3H6NO5S + 3-Sulfino-L-alanine + L-Glutamate_C5H8NO4 + 3 H+_H → Taurine_C2H7NO3S + 4-Aminobutanoate + Hypotaurine_C2H6NO2S + 3 CO2_CO2 | cytosol | 4.1.1.15 | - | -
ISO_81 | 3 2-Oxoglutarate + L-Valine_C5H11NO2 + L-Isoleucine_C6H13NO2 + L-Leucine_C6H13NO2 ⇌ 3-Methyl-2-oxobutanoate + (S)-3-Methyl-2-oxopentanoate_C6H9O3 + 3 L-Glutamate_C5H8NO4 + 4-Methyl-2-oxopentanoate | cytosol | 2.6.1.6, 2.6.1.42 | - | -
glutamine synthetase | ATP_C10H12N5O13P3 + Ammonium_H4N + L-Glutamate_C5H8NO4 → Phosphate_HO4P + L-Glutamine_C5H10N2O3 + ADP_C10H12N5O10P2 + H+_H | cytosol | 6.3.1.2 | - | -
glutamine phosphoribosyldiphosphate amidotransferase | L-Glutamine_C5H10N2O3 + 5-Phospho-alpha-D-ribose 1-diphosphate_C5H8O14P3 + H2O_H2O → 5-Phospho-beta-D-ribosylamine + L-Glutamate_C5H8NO4 + Diphosphate_HO7P2 | cytosol | 2.4.2.14 | - | -
inorganic diphosphatase | H2O_H2O + Diphosphate_HO7P2 → 2 Phosphate_HO4P + H+_H | cytosol | 3.6.1.1 | - | -
ISO_21 | 2 N-(omega)-Hydroxyarginine_C6H15N4O3 + L-Arginine_C6H15N4O2 + 3 O2_O2 + H+_H + 2 Nicotinamide adenine dinucleotide phosphate - reduced_C21H26N7O17P3 → N-(omega)-Hydroxyarginine_C6H15N4O3 + 2 L-Citrulline_C6H13N3O3 + 2 Nicotinamide adenine dinucleotide phosphate_C21H25N7O17P3 + 2 Nitric oxide_NO + 3 H2O_H2O + H+_H | cytosol | 1.14.13.39 | - | -
argininosuccinate synthase | ATP_C10H12N5O13P3 + L-Citrulline_C6H13N3O3 + L-Aspartate_C4H6NO4 → N(omega)-(L-Arginino)succinate_C10H17N4O6 + AMP_C10H12N5O7P + H+_H + Diphosphate_HO7P2 | cytosol | 6.3.4.5 | - | -
argininosuccinate lyase | N(omega)-(L-Arginino)succinate_C10H17N4O6 ⇌ Fumarate_C4H2O4 + L-Arginine_C6H15N4O2 | cytosol | 4.3.2.1 | - | -
glycine amidinotransferase (c) | Glycine_C2H5NO2 + L-Arginine_C6H15N4O2 ⇌ Guanidinoacetate_C3H7N3O2 + Ornithine_C5H13N2O2 | cytosol | 2.1.4.1 | - | -
guanidinoacetate N-methyltransferase (c) | Guanidinoacetate_C3H7N3O2 + S-Adenosyl-L-methionine_C15H23N6O5S ⇌ S-Adenosyl-L-homocysteine_C14H20N6O5S + Creatine_C4H9N3O2 + H+_H | cytosol | 2.1.1.2 | - | -
ISO_536 | Nicotinamide adenine dinucleotide_C21H26N7O14P2 + Hydroxypyruvate_C3H3O4 + Glyoxylate_C2H1O3 + H2O_H2O + H+_H + Nicotinamide adenine dinucleotide - reduced_C21H27N7O14P2 → Oxalate_C2O4 + Nicotinamide adenine dinucleotide_C21H26N7O14P2 + (S)-Glycerate_C3H5O4 + 2 H+_H + Nicotinamide adenine dinucleotide - reduced_C21H27N7O14P2 | cytosol | 1.2.3.5, 1.1.1.27 | - | -
cytochrome P450 3A5 | aflatoxin B1_C17H12O6 + O2_O2 + H+_H + Nicotinamide adenine dinucleotide phosphate - reduced_C21H26N7O17P3 → 8,9 epxoy aflatoxin B1_C17H12O7 + Nicotinamide adenine dinucleotide phosphate_C21H25N7O17P3 + H2O_H2O | cytosol | - | - | -
Se-Adenosylselenohomocysteine hydrolase | Se-Adenosylselenohomocysteine_C14H20N6O5Se + H2O_H2O → Selenohomocysteine_C4H9NO2Se + Adenosine_C10H13N5O4 | cytosol | 3.3.1.1 | - | -
ISO_708 | L-Homocysteine_C4H9NO2S + 2 L-Serine_C3H7NO3 + Selenohomocysteine_C4H9NO2Se → L-Cystathionine_C7H14N2O4S + Selenocystathionine_C7H14N2O4Se + 2 H2O_H2O | cytosol | 4.2.1.22 | - | -
ISO_398 | L-Cystathionine_C7H14N2O4S + Selenocystathionine_C7H14N2O4Se + 2 H2O_H2O → L-Cysteine_C3H7NO2S + 2 2-Oxobutanoate + Selenocysteine_C3H7NO2Se + 2 Ammonium_H4N | cytosol | 4.4.1.1 | - | -
phosphopantothenate-cysteine ligase | L-Cysteine_C3H7NO2S + ATP_C10H12N5O13P3 + D-4'-Phosphopantothenate_C9H15NO8P → N-((R)-4-Phosphopantothenoyl)-L-cysteine_C12H20N2O9PS + AMP_C10H12N5O7P + H+_H + Diphosphate_HO7P2 | cytosol | 6.3.2.5 | - | -
phosphopantothenoylcysteine decarboxylase | N-((R)-4-Phosphopantothenoyl)-L-cysteine_C12H20N2O9PS + H+_H → Pantetheine 4'-phosphate_C11H21N2O7PS + CO2_CO2 | cytosol | 4.1.1.36 | - | -
serine C-palmitoyltransferase | L-Serine_C3H7NO3 + Palmitoyl-CoA (n-C16:0CoA)_C37H62N7O17P3S + H+_H → Coenzyme A_C21H32N7O16P3S + CO2_CO2 + 3-Dehydrosphinganine | cytosol | 2.3.1.50 | - | -
_3-Dehydrosphinganine reductase | 3-Dehydrosphinganine + H+_H + Nicotinamide adenine dinucleotide phosphate - reduced_C21H26N7O17P3 → Sphinganine_C18H40NO2 + Nicotinamide adenine dinucleotide phosphate_C21H25N7O17P3 | cytosol | 1.1.1.102 | - | -
ISO_910 | Hexadecanoate (n-C16:0)_C16H31O2 + 2 Coenzyme A_C21H32N7O16P3S + 2 ATP_C10H12N5O13P3 + octadecanoate (n-C18:0)_C18H35O2 → Palmitoyl-CoA (n-C16:0CoA)_C37H62N7O17P3S + Stearoyl-CoA (n-C18:0CoA)_C39H66N7O17P3S + 2 AMP_C10H12N5O7P + 2 Diphosphate_HO7P2 | cytosol | 6.2.1.3 | - | -
glucosaminylphosphatidyl inositol acetyltransferase | Palmitoyl-CoA (n-C16:0CoA)_C37H62N7O17P3S + D-glucosaminylphosphatidylinositol_C15H28NO13PFULLRCO2FULLR2CO2 → Coenzyme A_C21H32N7O16P3S + glucosaminyl-acylphosphatidylinositol_C31H58NO14PFULLRCO2FULLR2CO2 | cytosol | - | - | -
fucose-1-phosphate guanylyltransferase | L-Fucose 1-phosphate_C6H11O8P + GTP_C10H12N5O14P3 + H+_H ⇌ GDP-L-fucose_C16H23N5O15P2 + Diphosphate_HO7P2 | cytosol | 2.7.7.30 | - | -
ISO_941 | UDPglucose_C15H22N2O17P2 + 2 alpha-D-Galactose 1-phosphate_C6H11O9P + H+_H + UTP_C9H11N2O15P3 ⇌ 2 UDPgalactose_C15H22N2O17P2 + D-Glucose 1-phosphate_C6H11O9P + Diphosphate_HO7P2 | cytosol | 2.7.7.12, 2.7.7.10 | - | -
ISO_790 | D-Glucose 1-phosphate_C6H11O9P + D-Mannose 1-phosphate_C6H11O9P ⇌ D-Glucose 6-phosphate_C6H11O9P + D-Mannose 6-phosphate_C6H11O9P | cytosol | 5.4.2.8, 5.4.2.2 | - | -
glucose 6-phosphate dehydrogenase | D-Glucose 6-phosphate_C6H11O9P + Nicotinamide adenine dinucleotide phosphate_C21H25N7O17P3 ⇌ H+_H + 6-phospho-D-glucono-1,5-lactone + Nicotinamide adenine dinucleotide phosphate - reduced_C21H26N7O17P3 | cytosol | 1.1.1.49 | - | -
_6-phosphogluconolactonase | H2O_H2O + 6-phospho-D-glucono-1,5-lactone → 6-Phospho-D-gluconate + H+_H | cytosol | 3.1.1.31 | - | -
phosphogluconate dehydrogenase | Nicotinamide adenine dinucleotide phosphate_C21H25N7O17P3 + 6-Phospho-D-gluconate → D-Ribulose 5-phosphate_C5H9O8P + CO2_CO2 + Nicotinamide adenine dinucleotide phosphate - reduced_C21H26N7O17P3 | cytosol | 1.1.1.44 | - | -
ribulose 5-phosphate 3-epimerase | D-Ribulose 5-phosphate_C5H9O8P ⇌ D-Xylulose 5-phosphate_C5H9O8P | cytosol | 5.1.3.1 | - | -
ribose-5-phosphate isomerase | alpha-D-Ribose 5-phosphate_C5H9O8P ⇌ D-Ribulose 5-phosphate_C5H9O8P | cytosol | 5.3.1.6 | - | -
cytochrome P450 2D6 | debrisoquine_C10H14N3 + O2_O2 + H+_H + Nicotinamide adenine dinucleotide phosphate - reduced_C21H26N7O17P3 → Nicotinamide adenine dinucleotide phosphate_C21H25N7O17P3 + 4 hydroxy debrisoquine_C10H14N3O + H2O_H2O | cytosol | - | - | -
N-acetylglucosamine-6-phosphate deacetylase | H2O_H2O + N-Acetyl-D-glucosamine 6-phosphate_C8H14NO9P → D-Glucosamine 6-phosphate_C6H13NO8P + Acetate_C2H3O2 | cytosol | 3.5.1.25 | - | -
N-acetylglucosamine-6-phosphate synthase | D-Glucosamine 6-phosphate_C6H13NO8P + Acetyl-CoA_C23H34N7O17P3S → Coenzyme A_C21H32N7O16P3S + N-Acetyl-D-glucosamine 6-phosphate_C8H14NO9P + H+_H | cytosol | 2.3.1.4 | - | -
phosphoacetylglucosamine mutase | N-Acetyl-D-glucosamine 6-phosphate_C8H14NO9P ⇌ N-Acetyl-D-glucosamine 1-phosphate_C8H14NO9P | cytosol | 5.4.2.3 | - | -
UDP-N-acetylglucosamine diphosphorylase | N-Acetyl-D-glucosamine 1-phosphate_C8H14NO9P + H+_H + UTP_C9H11N2O15P3 → UDP-N-acetyl-D-glucosamine_C17H25N3O17P2 + Diphosphate_HO7P2 | cytosol | 2.7.7.23 | - | -
UTP-glucose-1-phosphate uridylyltransferase | D-Glucose 1-phosphate_C6H11O9P + H+_H + UTP_C9H11N2O15P3 ⇌ UDPglucose_C15H22N2O17P2 + Diphosphate_HO7P2 | cytosol | 2.7.7.9 | - | -
ISO_409 | UDPglucose_C15H22N2O17P2 + UDP-N-acetyl-D-glucosamine_C17H25N3O17P2 ⇌ UDPgalactose_C15H22N2O17P2 + UDP-N-acetyl-D-galactosamine_C17H25N3O17P2 | cytosol | 5.1.3.7, 5.1.3.2 | - | -
ISO_74 | 11 UDPglucose_C15H22N2O17P2 + primed glycogenin (glycogenin-8[1,4-Glc])_C48H81O41X + Tyr-194 of apo-glycogenin protein (primer for glycogen synthesis)_XOH → glycogen, structure 1 (glycogenin-11[1,4-Glc])_C66H111O56X + primed glycogenin (glycogenin-8[1,4-Glc])_C48H81O41X + 11 UDP_C9H11N2O12P2 + 11 H+_H | cytosol | 2.4.1.11 | - | -
_1,4-alpha-glucan branching enzyme (glygn1 -> glygn2) | glycogen, structure 1 (glycogenin-11[1,4-Glc])_C66H111O56X → glycogen, structure 2 (glycogenin-1,6-{7[1,4-Glc], 4[1,4-Glc]})_C66H111O56X | cytosol | 2.4.1.18 | - | -
ISO_103 | glycogen, structure 2 (glycogenin-1,6-{7[1,4-Glc], 4[1,4-Glc]})_C66H111O56X + glycogen, structure 3 (glycogenin-7[1,4-Glc])_C42H71O36X + 3 Phosphate_HO4P + 7 H2O_H2O → 3 D-Glucose 1-phosphate_C6H11O9P + phosphorylase-limit dextrin (glycogenin-1,6{4[1,4-Glc], 4[1,4-Glc]})_C48H81O41X + 7 D-Glucose_C6H12O6 + Tyr-194 of apo-glycogenin protein (primer for glycogen synthesis)_XOH | cytosol | 2.4.1.1 | - | -
glycogen debranching enzyme | phosphorylase-limit dextrin (glycogenin-1,6{4[1,4-Glc], 4[1,4-Glc]})_C48H81O41X + H2O_H2O → glycogen, structure 3 (glycogenin-7[1,4-Glc])_C42H71O36X + D-Glucose_C6H12O6 | cytosol | 3.2.1.33 | - | -
ISO_288 | 4 ATP_C10H12N5O13P3 + D-Mannose_C6H12O6 + D-Fructose_C6H12O6 + D-Glucosamine_C6H14NO5 + D-Glucose_C6H12O6 → D-Glucosamine 6-phosphate_C6H13NO8P + D-Glucose 6-phosphate_C6H11O9P + 4 ADP_C10H12N5O10P2 + D-Fructose 6-phosphate_C6H11O9P + D-Mannose 6-phosphate_C6H11O9P + 4 H+_H | cytosol | 2.7.1.7, 2.7.1.1 | - | -
myo-Inositol-1-phosphate synthase | D-Glucose 6-phosphate_C6H11O9P → 1D-myo-Inositol 1-phosphate_C6H11O9P | cytosol | 5.5.1.4 | - | -
ISO_269 | 1D-myo-Inositol 1-phosphate_C6H11O9P + 1D-myo-Inositol 3-phosphate_C6H11O9P + 1D-myo-Inositol 4-phosphate_C6H11O9P + 3 H2O_H2O → 3 Phosphate_HO4P + 3 myo-Inositol_C6H12O6 | cytosol | 3.1.3.25 | - | -
inositol oxygenase | myo-Inositol_C6H12O6 + O2_O2 → D-Glucuronate_C6H9O7 + H2O_H2O + H+_H | cytosol | 1.13.99.1 | - | -
threonine synthase | H2O_H2O + O-Phospho-L-homoserine_C4H8NO6P → L-Threonine_C4H9NO3 + Phosphate_HO4P | cytosol | 4.2.3.1 | - | -
ISO_19 | Deoxyuridine_C9H12N2O5 + 2 Phosphate_HO4P + Uridine_C9H12N2O6 ⇌ 2-Deoxy-D-ribose 1-phosphate_C5H9O7P + alpha-D-Ribose 1-phosphate_C5H9O8P + 2 Uracil_C4H4N2O2 | cytosol | 2.4.2.2 | - | -
ISO_931 | alpha-D-Ribose 1-phosphate_C5H9O8P + Nicotinate_C6H4NO2 + H+_H → Phosphate_HO4P + Nicotinate D-ribonucleoside_C11H13NO6 | cytosol | 2.4.2.1 | - | -
ISO_755 | 5,6-dihydrouracil + 5,6-Dihydrothymine + 2 Nicotinamide adenine dinucleotide phosphate_C21H25N7O17P3 ⇌ Thymine_C5H6N2O2 + Uracil_C4H4N2O2 + 2 H+_H + 2 Nicotinamide adenine dinucleotide phosphate - reduced_C21H26N7O17P3 | cytosol | 1.3.1.2 | - | -
ISO_213 | omeprazole_C17H19N3O3S + Melatonin_C13H16N2O2 + 2 Limonene_C10H16 + (+)-alpha-Pinene_C10H16 + 5 O2_O2 + 5 H+_H + 5 Nicotinamide adenine dinucleotide phosphate - reduced_C21H26N7O17P3 → alpha-Pinene-oxide_C10H16O + (E)-carveol_C10H16O + 6-Hydroxymelatonin + 5 Nicotinamide adenine dinucleotide phosphate_C21H25N7O17P3 + 5 hydroxy omeprazole_C17H19N3O4S + 5 H2O_H2O + Perillyl alcohol_C10H16O | cytosol | 1.14.14.1 | - | -
ISO_101 | phosphatidylinositol-3,4,5-trisphosphate (Homo sapiens)_C9H13O18P4FULLRCO2FULLR2CO2 + 1D-myo-Inositol 1,4,5-trisphosphate_C6H9O15P3 + 3 H2O_H2O + 1D-myo-Inositol 1,3,4,5-tetrakisphosphate_C6H8O18P4 → phosphatidylinositol-3,4-bisphosphate (Homo sapiens)_C9H14O15P3FULLRCO2FULLR2CO2 + 1D-myo-Inositol 1,3,4-trisphosphate_C6H9O15P3 + 3 Phosphate_HO4P + 1D-myo-Inositol 1,4-bisphosphate_C6H10O12P2 | cytosol | 3.1.3.56 | - | -
ISO_663 | 1D-myo-Inositol 1,3,4-trisphosphate_C6H9O15P3 + 2 H2O_H2O + 1D-myo-Inositol 1,4-bisphosphate_C6H10O12P2 → 1D-myo-Inositol 3,4-bisphosphate_C6H10O12P2 + 2 Phosphate_HO4P + 1D-myo-Inositol 4-phosphate_C6H11O9P | cytosol | 3.1.3.57 | - | -
inositol-3,4-bisphosphate 4-phosphatase | 1D-myo-Inositol 3,4-bisphosphate_C6H10O12P2 + H2O_H2O → Phosphate_HO4P + 1D-myo-Inositol 3-phosphate_C6H11O9P | cytosol | 3.1.3.66 | - | -
ISO_292 | 5 ATP_C10H12N5O13P3 + phosphatidylinositol (homo sapiens)_C9H16O9PFULLRCO2FULLR2CO2 + 1-Phosphatidyl-1D-myo-inositol 4-phosphate (Homo sapiens)_C9H15O12P2FULLRCO2FULLR2CO2 + phosphatidylinositol-3,4-bisphosphate (Homo sapiens)_C9H14O15P3FULLRCO2FULLR2CO2 + 2 1-Phosphatidyl-1D-myo-inositol 3-phosphate (Homo sapiens)_C9H15O12P2FULLRCO2FULLR2CO2 → 1-Phosphatidyl-1D-myo-inositol 5-phosphate (Homo sapiens)_C9H15O12P2FULLRCO2FULLR2CO2 + phosphatidylinositol-3,4,5-trisphosphate (Homo sapiens)_C9H13O18P4FULLRCO2FULLR2CO2 + phosphatidylinositol-3,5-bisphosphate (Homo sapiens)_C9H14O15P3FULLRCO2FULLR2CO2 + phosphatidylinositol 4,5-bisphosphate (Homo sapiens)_C9H14O15P3FULLRCO2FULLR2CO2 + phosphatidylinositol-3,4-bisphosphate (Homo sapiens)_C9H14O15P3FULLRCO2FULLR2CO2 + 5 ADP_C10H12N5O10P2 + 5 H+_H | cytosol | 2.7.1.68 | - | -
_5,10-methylenetetrahydrofolatereductase (NADPH) | 5,10-Methylenetetrahydrofolate + 2 H+_H + Nicotinamide adenine dinucleotide phosphate - reduced_C21H26N7O17P3 → Nicotinamide adenine dinucleotide phosphate_C21H25N7O17P3 + 5-Methyltetrahydrofolate | cytosol | 1.5.1.20 | - | -
methionine synthase | L-Homocysteine_C4H9NO2S + 5-Methyltetrahydrofolate → 5,6,7,8-Tetrahydrofolate + L-Methionine_C5H11NO2S + H+_H | cytosol | 2.1.1.13 | - | -
ISO_888 | (2-Aminoethyl)phosphonate_C2H7NO3P + Ethanolamine phosphate_C2H7NO4P + 2 H+_H + 2 CTP_C9H12N3O14P3 → CDPethanolamine_C11H19N4O11P2 + CMP-2-aminoethylphosphonate_C11H19N4O10P2 + 2 Diphosphate_HO7P2 | cytosol | 2.7.7.14 | - | -
ISO_534 | 2 diacylglycerol (homo sapiens)_C3H6OFULLRCO2FULLR2CO2 + CDPcholine_C14H25N4O11P2 + CDPethanolamine_C11H19N4O11P2 → 2 CMP_C9H12N3O8P + Phosphatidylcholine (homo sapiens)_C8H18NO4PFULLRCO2FULLR2CO2 + phosphatidylethanolamine (homo sapiens)_C5H12NO4PFULLRCO2FULLR2CO2 + 2 H+_H | cytosol | - | - | -
ISO_444 | CMP_C9H12N3O8P + UMP_C9H11N2O9P + 2 H2O_H2O → 2 Phosphate_HO4P + Cytidine_C9H13N3O5 + Uridine_C9H12N2O6 | cytosol | 3.1.3.5 | - | -
ISO_498 | 2 ATP_C10H12N5O13P3 + Cytidine_C9H13N3O5 + Uridine_C9H12N2O6 → CMP_C9H12N3O8P + UMP_C9H11N2O9P + 2 ADP_C10H12N5O10P2 + 2 H+_H | cytosol | 2.7.1.48 | - | -
phosphatidylinositol synthase (Homo sapiens) | myo-Inositol_C6H12O6 + CDP diacylglycerol (homo sapiens)_C12H17N3O11P2FULLRCO2FULLR2CO2 ⇌ CMP_C9H12N3O8P + phosphatidylinositol (homo sapiens)_C9H16O9PFULLRCO2FULLR2CO2 + H+_H | cytosol | 2.7.8.11 | - | -
ISO_895 | Hexadecanoate (n-C16:0)_C16H31O2 + tetradecanoate (n-C14:0)_C14H27O2 + Dodecanoate (n-C12:0)_C12H23O2 + 3 O2_O2 + 3 H+_H + 3 Nicotinamide adenine dinucleotide phosphate - reduced_C21H26N7O17P3 → omega hydroxy tetradecanoate (n-C14:0)_C14H27O3 + omega hydroxy dodecanoate (n-C12:0)_C12H23O3 + omega hydroxy hexadecanoate (n-C16:0)_C16H31O3 + 3 Nicotinamide adenine dinucleotide phosphate_C21H25N7O17P3 + 3 H2O_H2O | cytosol | - | - | -
ISO_62 | L-Methionine_C5H11NO2S + 2 H2O_H2O + 2 ATP_C10H12N5O13P3 + Selenomethionine_C5H11NO2Se → 2 Phosphate_HO4P + Se-Adenosylselenomethionine_C15H23N6O5Se + S-Adenosyl-L-methionine_C15H23N6O5S + 2 Diphosphate_HO7P2 | cytosol | 2.5.1.6 | - | -
noradrenaline N-methyltransferase | Norepinephrine_C8H12NO3 + S-Adenosyl-L-methionine_C15H23N6O5S → S-Adenosyl-L-homocysteine_C14H20N6O5S + Adrenaline_C9H14NO3 + H+_H | cytosol | 2.1.1.28 | - | -
ISO_757 | Norepinephrine_C8H12NO3 + 2 S-Adenosyl-L-methionine_C15H23N6O5S + Adrenaline_C9H14NO3 → 2 S-Adenosyl-L-homocysteine_C14H20N6O5S + L-Normetanephrine_C9H14NO3 + Metanephrine_C10H16NO3 + 2 H+_H | cytosol | 2.1.1.6 | - | -
ISO_545 | 4 Nicotinamide adenine dinucleotide_C21H26N7O14P2 + 9-cis-retinol + Retinol_C20H30O + cis-11-retinol_C20H30O + cis-13-retinol_C20H30O ⇌ cis-13-retinal_C20H28O + cis-9-retinal_C20H28O + Retinal_C20H28O + 4 H+_H + cis-11-retinal_C20H28O + 4 Nicotinamide adenine dinucleotide - reduced_C21H27N7O14P2 | cytosol | 1.1.1.105 | - | -
Nad(p)h biliverdin reductase | H+_H + Nicotinamide adenine dinucleotide phosphate - reduced_C21H26N7O17P3 + Biliverdin_C33H32N4O6 → Bilirubin_C33H34N4O6 + Nicotinamide adenine dinucleotide phosphate_C21H25N7O17P3 | cytosol | 1.3.1.24 | - | -
_6,7-dihydropteridine reductase | 6,7-Dihydrobiopterin + H+_H + Nicotinamide adenine dinucleotide - reduced_C21H27N7O14P2 → Tetrahydrobiopterin_C9H15N5O3 + Nicotinamide adenine dinucleotide_C21H26N7O14P2 | cytosol | - | - | -
tyrosine 3-monooxygenase | Tetrahydrobiopterin_C9H15N5O3 + L-Tyrosine_C9H11NO3 + O2_O2 → 3,4-Dihydroxy-L-phenylalanine + Tetrahydrobiopterin-4a-carbinolamine_C9H15N5O4 | cytosol | 1.14.16.2 | - | -
ISO_135 | 2 3,4-Dihydroxy-L-phenylalanine + 2 trans-4-Hydroxycinnamate_C9H7O3 + 2 2-Carboxy-2,3-dihydro-5,6-dihydroxyindole + 2 L-Tyrosine_C9H11NO3 + 4 O2_O2 → 2 3,4-Dihydroxy-L-phenylalanine + 2 Dopaquinone_C9H9NO4 + 2 L-Dopachrome_C9H6NO4 + 2 3,4-Dihydroxy-trans-cinnamate + 4 H2O_H2O | cytosol | 1.14.18.1 | - | -
ISO_520 | 3-Hydroxy-L-kynurenine + L-Histidine_C6H9N3O2 + 3,4-Dihydroxy-L-phenylalanine + 5-Hydroxykynurenine + L-Tyrosine_C9H11NO3 + 5-Hydroxy-L-tryptophan + L-Tryptophan_C11H12N2O2 + L-Phenylalanine_C9H11NO2 + 8 H+_H → Tryptamine_C10H13N2 + Tyramine_C8H12NO + Phenethylamine_C8H12N + 5-Hydroxykynurenamine + Serotonin_C10H13N2O + 3-Hydroxykynurenamine + Histamine_C5H10N3 + 8 CO2_CO2 + Dopamine_C8H12NO2 | cytosol | 4.1.1.25, 4.1.1.22, 4.1.1.28 | - | -
ISO_902 | Norepinephrine_C8H12NO3 + L-Normetanephrine_C9H14NO3 + Adrenaline_C9H14NO3 + Tryptamine_C10H13N2 + Tyramine_C8H12NO + 3-Methoxytyramine + Phenethylamine_C8H12N + 5-Hydroxykynurenamine + Serotonin_C10H13N2O + 3-Hydroxykynurenamine + Dopamine_C8H12NO2 + 10 H2O_H2O + 12 O2_O2 + N-Acetylputrescine_C6H15N2O → 3-Methoxy-4-hydroxyphenylacetaldehyde + N4-Acetylaminobutanal_C6H11NO2 + 4-Hydroxyphenylacetaldehyde + 3,4-Dihydroxyphenylacetaldehyde + 11 Ammonium_H4N + Methylamine_C1H6N + 3-Methoxy-4-hydroxyphenylglycolaldehyde + 5-Hydroxyindoleacetaldehyde + Phenylacetaldehyde_C8H8O + 12 Hydrogen peroxide_H2O2 + Indole-3-acetaldehyde_C10H9NO + 4,8-Dihydroxyquinoline + 2 3,4-Dihydroxymandelaldehyde + 4,6-Dihydroxyquinoline | cytosol | 1.4.3.6, 1.4.3.4 | - | -
ISO_306 | 3-Methylimidazole acetaldehyde_C6H8N2O + L-Lactaldehyde_C3H6O2 + 10 Nicotinamide adenine dinucleotide_C21H26N7O14P2 + Glycolaldehyde_C2H4O2 + 3,4-Dihydroxyphenylacetaldehyde + 2 Acetaldehyde_C2H4O + 3-Methoxy-4-hydroxyphenylglycolaldehyde + 2 Nicotinamide adenine dinucleotide phosphate_C21H25N7O17P3 + 2 Phenylacetaldehyde_C8H8O + 13 H2O_H2O + D-glucurono-6,3-lactone_C6H8O6 + D-Lactaldehyde_C3H6O2 + 3,4-Dihydroxymandelaldehyde → Glycolate_C2H3O3 + 2 Acetate_C2H3O2 + D-Glucarate_C6H8O8 + 3,4-Dihydroxymandelate + 3,4-Dihydroxyphenylacetate + 3-Methylimidazoleacetic acid_C6H7N2O2 + 2 Phenylacetic acid_C8H7O2 + L-Lactate_C3H5O3 + D-Lactate_C3H5O3 + 25 H+_H + 3-Methoxy-4-hydroxymandelate + 10 Nicotinamide adenine dinucleotide - reduced_C21H27N7O14P2 + 2 Nicotinamide adenine dinucleotide phosphate - reduced_C21H26N7O17P3 | cytosol | 1.2.1.4, 1.2.1.5, 1.2.1.39, 1.2.1.3, 1.2.1.21 | - | -
ISO_264 | 2 1-Pyrroline-5-carboxylate + 4 H+_H + Nicotinamide adenine dinucleotide - reduced_C21H27N7O14P2 + Nicotinamide adenine dinucleotide phosphate - reduced_C21H26N7O17P3 → Nicotinamide adenine dinucleotide_C21H26N7O14P2 + Nicotinamide adenine dinucleotide phosphate_C21H25N7O17P3 + 2 L-Proline_C5H9NO2 | cytosol | 1.5.1.2 | - | -
ISO_721 | Flavin adenine dinucleotide oxidized_C27H31N9O15P2 + Nicotinamide adenine dinucleotide_C21H26N7O14P2 + 2 L-Proline_C5H9NO2 → Flavin adenine dinucleotide reduced_C27H33N9O15P2 + 2 1-Pyrroline-5-carboxylate + 3 H+_H + Nicotinamide adenine dinucleotide - reduced_C21H27N7O14P2 | cytosol | 1.5.1.2, 1.5.99.8 | - | -
cytochrome P450 3A4 | nifedipine_C17H18N2O6 + O2_O2 + H+_H + Nicotinamide adenine dinucleotide phosphate - reduced_C21H26N7O17P3 → Nicotinamide adenine dinucleotide phosphate_C21H25N7O17P3 + hydroxy nifedipine_C17H18N2O7 + H2O_H2O | cytosol | - | - | -
enolase | D-Glycerate 2-phosphate_C3H4O7P ⇌ H2O_H2O + Phosphoenolpyruvate_C3H2O6P | cytosol | 4.2.1.11 | - | -
ISO_706 | UDP-N-acetyl-D-glucosamine_C17H25N3O17P2 + N-Acetyl-D-mannosamine_C8H15NO6 + ATP_C10H12N5O13P3 + H2O_H2O → N-Acetyl-D-mannosamine 6-phosphate_C8H14NO9P + ADP_C10H12N5O10P2 + UDP_C9H11N2O12P2 + N-Acetyl-D-mannosamine_C8H15NO6 + 2 H+_H | cytosol | 2.7.1.60, 5.1.3.14 | - | -
ISO_460 | N-Acetyl-D-glucosamine_C8H15NO6 + 2 ATP_C10H12N5O13P3 + N-Acetyl-D-mannosamine_C8H15NO6 → N-Acetyl-D-mannosamine 6-phosphate_C8H14NO9P + N-Acetyl-D-glucosamine 6-phosphate_C8H14NO9P + 2 ADP_C10H12N5O10P2 + 2 H+_H | cytosol | 2.7.1.60, 2.7.1.59 | - | -
ISO_190 | N-Acetyl-D-mannosamine 6-phosphate_C8H14NO9P + 2 Phosphoenolpyruvate_C3H2O6P + 2 H2O_H2O + D-Mannose 6-phosphate_C6H11O9P → 2-keto-3-deoxy-D-glycero-D-galactononic acid 9-phosphate_C9H14O12P + 2 Phosphate_HO4P + N-Acetylneuraminate 9-phosphate_C11H17NO12P | cytosol | - | - | -
ISO_843 | 3-Hydroxy-N6,N6,N6-trimethyl-L-lysine + H+_H → Glycine_C2H5NO2 + 4-Trimethylammoniobutanal | cytosol | 2.1.2.1 | - | -
ISO_611 | L-Lactaldehyde_C3H6O2 + N4-Acetylaminobutanal_C6H11NO2 + 4-Aminobutanal + Imidazole-4-acetaldehyde_C5H6N2O + Perillyl aldehyde_C10H14O + 14 Nicotinamide adenine dinucleotide_C21H26N7O14P2 + Glycolaldehyde_C2H4O2 + 4-Trimethylammoniobutanal + 2 Acetaldehyde_C2H4O + beta-Aminopropion aldehyde_C3H8NO + Betaine aldehyde_C5H12NO + 5-Hydroxyindoleacetaldehyde + Nicotinamide adenine dinucleotide phosphate_C21H25N7O17P3 + Indole-3-acetaldehyde_C10H9NO + 16 H2O_H2O + D-glucurono-6,3-lactone_C6H8O6 + D-Lactaldehyde_C3H6O2 → Imidazole-4-acetate_C5H5N2O2 + Glycolate_C2H3O3 + 4-Aminobutanoate + Indole-3-acetate_C10H8NO2 + 2 Acetate_C2H3O2 + 4-Acetamidobutanoate + D-Glucarate_C6H8O8 + 5-Hydroxyindoleacetate + Glycine betaine_C5H11NO2 + L-Lactate_C3H5O3 + Perillic acid_C10H13O2 + 4-Trimethylammoniobutanoate + beta-Alanine_C3H7NO2 + D-Lactate_C3H5O3 + 31 H+_H + Nicotinamide adenine dinucleotide phosphate - reduced_C21H26N7O17P3 + 14 Nicotinamide adenine dinucleotide - reduced_C21H27N7O14P2 | cytosol | 1.2.1.4, 1.2.1.19, 1.2.1.47, 1.2.1.3, 1.2.1.21, 1.2.1.8 | - | -
_4-Trimethylammoniobutanoate,2-oxoglutarate:oxygen oxidoreductase (3-hydroxylating) | 2-Oxoglutarate + 4-Trimethylammoniobutanoate + O2_O2 → Succinate_C4H4O4 + L-Carnitine_C7H15NO3 + CO2_CO2 | cytosol | - | - | -
betaine-homocysteine S-methyltransferase | L-Homocysteine_C4H9NO2S + Glycine betaine_C5H11NO2 → N,N-Dimethylglycine_C4H9NO2 + L-Methionine_C5H11NO2S | cytosol | 2.1.1.5 | - | -
GDP-L-fucose synthase | GDP-4-dehydro-6-deoxy-D-mannose_C16H21N5O15P2 + H+_H + Nicotinamide adenine dinucleotide phosphate - reduced_C21H26N7O17P3 → GDP-L-fucose_C16H23N5O15P2 + Nicotinamide adenine dinucleotide phosphate_C21H25N7O17P3 | cytosol | 1.1.1.271 | - | -
dehydroascorbate reductase | Dehydroascorbate_C6H6O6 + H+_H + Nicotinamide adenine dinucleotide phosphate - reduced_C21H26N7O17P3 → Nicotinamide adenine dinucleotide phosphate_C21H25N7O17P3 + L-Ascorbate_C6H8O6 | cytosol | 1.6.5.4 | - | -
dopamine beta-monooxygenase | Dopamine_C8H12NO2 + O2_O2 + L-Ascorbate_C6H8O6 → Norepinephrine_C8H12NO3 + Dehydroascorbate_C6H6O6 + H2O_H2O | cytosol | 1.14.17.1 | - | -
ISO_834 | diacylglycerol (homo sapiens)_C3H6OFULLRCO2FULLR2CO2 + triacylglycerol (homo sapiens)_C3H5FULLRCO2FULLR2CO2FULLR3CO2 + 2 H2O_H2O → monoacylglycerol 2 (homo sapiens)_C3H7O2FULLR2CO2 + diacylglycerol (homo sapiens)_C3H6OFULLRCO2FULLR2CO2 + R total_CO2FULLR + R total 3 position_CO2FULLR3 + 2 H+_H | cytosol | 3.1.1.3 | - | -
choline phosphotransferase | diacylglycerol (homo sapiens)_C3H6OFULLRCO2FULLR2CO2 + CDPcholine_C14H25N4O11P2 → CMP_C9H12N3O8P + Phosphatidylcholine (homo sapiens)_C8H18NO4PFULLRCO2FULLR2CO2 + H+_H | cytosol | - | - | -
dCMP deaminase | H2O_H2O + dCMP_C9H12N3O7P + H+_H ⇌ Ammonium_H4N + dUMP_C9H11N2O8P | cytosol | 3.5.4.12 | - | -
thymidylate synthase | 5,10-Methylenetetrahydrofolate + dUMP_C9H11N2O8P → 7,8-Dihydrofolate + dTMP_C10H13N2O8P | cytosol | 2.1.1.45 | - | -
ISO_470 | dGMP_C10H12N5O7P + dIMP_C10H11N4O7P + dUMP_C9H11N2O8P + dTMP_C10H13N2O8P + 5 H2O_H2O + dCMP_C9H12N3O7P → Deoxyuridine_C9H12N2O5 + Deoxyinosine_C10H12N4O4 + 5 Phosphate_HO4P + Thymidine_C10H14N2O5 + Deoxycytidine_C9H13N3O4 + Deoxyguanosine_C10H13N5O4 | cytosol | 3.1.3.5 | - | -
ISO_698 | Cytidine_C9H13N3O5 + Deoxycytidine_C9H13N3O4 + 2 H2O_H2O + 2 H+_H → Deoxyuridine_C9H12N2O5 + 2 Ammonium_H4N + Uridine_C9H12N2O6 | cytosol | 3.5.4.5, 3.5.4.14 | - | -
ISO_780 | Deoxyuridine_C9H12N2O5 + 2 ATP_C10H12N5O13P3 + Thymidine_C10H14N2O5 → dUMP_C9H11N2O8P + 2 ADP_C10H12N5O10P2 + dTMP_C10H13N2O8P + 2 H+_H | cytosol | 2.7.1.21 | - | -
nicotinate-nucleotide diphosphorylase (carboxylating) | 5-Phospho-alpha-D-ribose 1-diphosphate_C5H8O14P3 + 2 H+_H + Quinolinate_C7H3NO4 → Nicotinate D-ribonucleotide_C11H12NO9P + CO2_CO2 + Diphosphate_HO7P2 | cytosol | 2.4.2.19 | - | -
ISO_563 | Nicotinate D-ribonucleotide_C11H12NO9P + UDPglucose_C15H22N2O17P2 + ATP_C10H12N5O13P3 + 2 H2O_H2O + H+_H + Deamino-NAD+_C21H24N6O15P2 → Nicotinate D-ribonucleotide_C11H12NO9P + UMP_C9H11N2O9P + D-Glucose 1-phosphate_C6H11O9P + AMP_C10H12N5O7P + 4 H+_H + Deamino-NAD+_C21H24N6O15P2 + Diphosphate_HO7P2 | cytosol | 3.6.1.9, 2.7.7.18 | - | -